One subsystem of AGORA2 Staphylococcus aureus subsp aureus M1015, a genome-scale metabolic model of Staphylococcus aureus subsp aureus M1015, version 2.01: 74 reactions and 32 genes.

- N-Acetyl-beta-D-mannosaminyl-1,4-N-acetyl-D- glucosaminyldiphosphoundecaprenol + 45 CDPglycerol <-> 45 CMP + 45 H+ + Prenol-45n teichoic acid in the cytosol. CDP-glycerol polyglycerophosphate glycerophosphotransferase, encoded by unknown gene and SAVG_RS06235. MetaNetX MNXR28650.
- 45 D-alanine + 45 ATP + Prenol-45n teichoic acid -> 45 AMP + 45 H2O + 45 Diphosphate + Prenol-45n teichoic acid-alanine substituted in the cytosol. D-alanine-polyphosphoribitol ligase, encoded by SAVG_RS07375 and SAVG_RS07360 and SAVG_RS07365 and SAVG_RS07370. MetaNetX MNXR28649.
- Peptidoglycan polymer (n-1 subunits) + Prenol-45n teichoic acid-alanine substituted <-> glycerol teichoic acid (n=45), linked, D-ala substituted + Undecaprenyl phosphate in the cytosol. Teichoic acid D-alanine substituted export, encoded by (SAVG_RS12425 or SAVG_RS06225) and (SAVG_RS12420 or SAVG_RS06230). MetaNetX MNXR28654.
- UDP-N-acetyl-alpha-D-glucosamine(2-) + Undecaprenyl phosphate -> UMP + Undecaprenyl diphospho N-acetyl-glucosamine in the cytosol. UDP-N-acetylglucosamine:undecaprenylphosphate N-acetylglucosamine -1-phosphate transferase (EC 2.7.8.33), encoded by SAVG_RS06785. MetaNetX MNXR81467.
- H2O + 30 UDP-N-acetyl-D-galactosamine(2-) + 30 UDPglucose <-> minor teichoic acid (acetylgalactosamine glucose phosphate, n=30) + 30 UDP + 30 UMP in the cytosol. Minor teichoic acid synthesis (n=30), no gene assigned. MetaNetX MNXR84311.
- 45 UDP-N-acetyl-D-galactosamine(2-) + 45 UDP-D-glucuronate <-> 45 H+ + teichuronic acid (GlcA + GalNac, 45 repeating unit) + 45 UDP + 45 UMP in the cytosol. teichuronic acid n=45 unlinked GalNAc-GlcA repeated, encoded by unknown genes and SAVG_RS16845 and unknown genes. MetaNetX MNXR67395.
- UDP-N-acetylmuramoyl-L-alanyl-gamma-D-glutamyl-L-lysyl-D-alanyl-D-alanine + Undecaprenyl phosphate -> Undecaprenyl-diphospho-N-acetylmuramoyl-L-alanyl-gamma-D-glutamyl-L-lysyl-D-alanyl-D-alanine + UMP in the cytosol. phospho-N-acetylmuramoyl-pentapeptide-transferase (gamma-glutamate) (EC 2.7.8.13), encoded by SAVG_RS08595. MetaNetX MNXR55822.
- Undecaprenyl-diphospho-N-acetylmuramoyl-L-alanyl-gamma-D-glutamyl-L-lysyl-D-alanyl-D-alanine + UDP-N-acetyl-alpha-D-glucosamine(2-) -> H+ + Undecaprenyl-diphospho-N-acetylmuramoyl-(N-acetylglucosamine)-L-alanyl-gamma-D-glutamyl-L-lysyl-D-alanyl-D-alanine + UDP in the cytosol. UDP-N-acetylglucosamine-N-acetylmuramyl-(pentapeptide)pyrophosphoryl-undecaprenol N-acetylglucosamine transferase (EC 2.4.1.227), encoded by SAVG_RS09800. MetaNetX MNXR55984.
- ATP + Ammonium + Undecaprenyl-diphospho-N-acetylmuramoyl-(N-acetylglucosamine)-L-alanyl-gamma-D-glutamyl-L-lysyl-D-alanyl-D-alanine -> ADP + H+ + phosphate + Undecaprenyl-diphospho-N-acetylmuramoyl-(N-acetylglucosamine)-L-alanyl-D-isoglutaminyl-L-lysyl-D-alanyl-D-alanine in the cytosol. glutamine synthetase (uaaGgla) (EC 6.3.1.2), encoded by SAVG_RS09220. MetaNetX MNXR83020.
- Undecaprenyl phosphate + UDP-N-acetylmuramoyl-L-alanyl-D-glutamyl-meso-2,6-diaminopimeloyl-D-alanyl-D-alanine -> Undecaprenyl-diphospho-N-acetylmuramoyl-L-alanyl-D-glutamyl-meso-2,6-diaminopimeloyl-D-alanyl-D-alanine + UMP in the cytosol. phospho-N-acetylmuramoyl-pentapeptide-transferase (meso-2,6-diaminopimelate) (EC 2.7.8.13), encoded by SAVG_RS08595. MetaNetX MNXR4101.
- UDP-N-acetyl-alpha-D-glucosamine(2-) + Undecaprenyl-diphospho-N-acetylmuramoyl-L-alanyl-D-glutamyl-meso-2,6-diaminopimeloyl-D-alanyl-D-alanine -> H+ + Undecaprenyl-diphospho-N-acetylmuramoyl-(N-acetylglucosamine)-L-ala-D-glu-meso-2,6-diaminopimeloyl-D-ala-D-ala + UDP in the cytosol. UDP-N-acetylglucosamine-N-acetylmuramyl-(pentapeptide)pyrophosphoryl-undecaprenol N-acetylglucosamine transferase (EC 2.4.1.227), encoded by SAVG_RS09800. MetaNetX MNXR55985.
- ATP + Ammonium + Undecaprenyl-diphospho-N-acetylmuramoyl-(N-acetylglucosamine)-L-ala-D-glu-meso-2,6-diaminopimeloyl-D-ala-D-ala -> ADP + H+ + phosphate + Undecaprenyl-diphospho-N-acetylmuramoyl-(N-acetylglucosamine)-L-alanyl-D-glutaminyl-meso-2,6-diaminopimeloyl-D-alanyl-D-alanine in the cytosol. glutamine synthetase (uaagmda) (EC 6.3.1.2), encoded by SAVG_RS09220. MetaNetX MNXR83021.
- Peptidoglycan polymer (n-1 subunits) + H+ + Undecaprenyl-diphospho-N-acetylmuramoyl-(N-acetylglucosamine)-L-ala-D-glu-meso-2,6-diaminopimeloyl-D-ala-D-ala -> Peptidoglycan polymer (n subunits) + CO2 + Undecaprenyl diphosphate in the cytosol. Peptidoglycan subunit synthesis, encoded by SAVG_RS09955 or SAVG_RS11585. MetaNetX MNXR67415.
- H2O + Undecaprenyl diphosphate -> H+ + phosphate + Undecaprenyl phosphate in the cytosol. undecaprenyl-diphosphatase (EC 3.6.1.27), encoded by SAVG_RS06460. MetaNetX MNXR55989.
- Peptidoglycan polymer (n-1 subunits) + Prenol-45n teichoic acid-glucose substituted <-> glycerol teichoic acid (n=45), linked, glucose substituted + Undecaprenyl phosphate in the cytosol. Teichoic acid glucose substituted export, encoded by (SAVG_RS12425 or SAVG_RS06225) and (SAVG_RS06230 or SAVG_RS12420). MetaNetX MNXR28653.
- Peptidoglycan polymer (n-1 subunits) + Prenol-45n teichoic acid <-> glycerol teichoic acid (n=45), linked, unsubstituted + Undecaprenyl phosphate in the cytosol. Teichoic acid unsubstituted export, encoded by (SAVG_RS06230 or SAVG_RS12420) and (SAVG_RS12425 or SAVG_RS06225). MetaNetX MNXR28652.
- Prenol-45n teichoic acid + 45 UDPglucose <-> 45 H+ + Prenol-45n teichoic acid-glucose substituted + 45 UDP in the cytosol. Polyglycerol-phosphate alpha-glucosyltransferase, encoded by SAVG_RS05870 or SAVG_RS05865 or SAVG_RS07890. MetaNetX MNXR80491.
- Acetyl-CoA + D-Glucosamine 1-phosphate -> N-Acetyl-D-glucosamine 1-phosphate + CoA + H+ in the cytosol. glucosamine-1-phosphate N-acetyltransferase (EC 2.3.1.157), encoded by 585156.3.20_5_4.peg. MetaNetX MNXR2417.
- ATP + Ammonium + Undecaprenyl-diphospho-N-acetylmuramoyl-(N-acetylglucosamine)-L-alanyl-D-glutamyl-L-lysyl-D-alanyl-D-alanine -> ADP + H+ + phosphate + Undecaprenyl-diphospho-N-acetylmuramoyl-(N-acetylglucosamine)-L-alanyl-D-glutaminyl-L-lysyl-D-alanyl-D-alanine in the cytosol. glutamine synthetase (uaaAgld) (EC 6.3.1.2), encoded by SAVG_RS09220. MetaNetX MNXR83019.
- Glycerol 3-phosphate + fa6coa,Iso-C16:0 CoA Isohexadecanoyl-CoA <-> 1-hexadecanoyl-sn-glycerol 3-phosphate + CoA in the cytosol. Hexadecanoyl(palmitoyl)-glycerol-3-phosphate O-acyltransferase, encoded by SAVG_RS08820 and SAVG_RS09475. MetaNetX MNXR80496.
- 1,2-Diisoheptadecanoyl-sn-glycerol + UDPglucose <-> H+ + Monoglucosyl-1,2 diisoheptadecanoylglycerol + UDP in the cytosol. isoheptadecanoyl-UDP-glucosyltransferase (monoglucosyl), encoded by SAVG_RS07790. MetaNetX MNXR80528.
- Monoglucosyl-1,2 diisoheptadecanoylglycerol + UDPglucose <-> Diglucosyl-1,2 diisoheptadecanoylglycerol + H+ + UDP in the cytosol. isoheptadecanoyl-UDP-glucosyltransferase (diglucosyl), encoded by SAVG_RS07790. MetaNetX MNXR80519.
- 24 CDPglycerol + Diglucosyl-1,2 diisoheptadecanoylglycerol <-> 24 CMP + 24 H+ + Isoheptadecanoyllipoteichoic acid (n=24), linked, unsubstituted in the cytosol. isoheptadecanoyl-lipoteichoic acid synthesis (n=24), linked, unsubstituted (EC 2.7.8.12), no gene assigned. MetaNetX MNXR28749.
- Isoheptadecanoyllipoteichoic acid (n=24), linked, unsubstituted + 24 UDPglucose <-> 24 H+ + Isoheptadecanoyllipoteichoic acid (n=24), linked, glucose substituted + 24 UDP in the cytosol. Isoheptadecanoyl-lipoteichoic acid synthesis n=24 linked glucose substituted, encoded by SAVG_RS05870 or SAVG_RS05865 or SAVG_RS07890. MetaNetX MNXR80537.
- 24 D-alanine + 24 ATP + Isoheptadecanoyllipoteichoic acid (n=24), linked, unsubstituted -> 24 AMP + 24 H2O + Isoheptadecanoyllipoteichoic acid (n=24), linked, D-alanine substituted + 24 Diphosphate in the cytosol. Isoheptadecanoyl-lipoteichoic acid synthesis n=24 unlinked D-alanine substituted, encoded by SAVG_RS07375. MetaNetX MNXR28776.
- Isoheptadecanoyllipoteichoic acid (n=24), linked, unsubstituted + 24 UDP-N-acetyl-alpha-D-glucosamine(2-) <-> 24 H+ + Isoheptadecanoyllipoteichoic acid (n=24), linked, N-acetyl-D-glucosamine + 24 UDP in the cytosol. isoheptadecanoyl-lipoteichoic acid synthesis (n=24), linked, N-acetylglucosamine substituted (EC 2.7.8.-), encoded by SAVG_RS06785. MetaNetX MNXR67457.
- 1,2-Diisopentadecanoyl-sn-glycerol + UDPglucose <-> H+ + Monoglucosyl-1,2 diisopentadecanoylglycerol + UDP in the cytosol. isopentadecanoyl-UDP-glucosyltransferase (monoglucosyl), encoded by SAVG_RS07790. MetaNetX MNXR80531.
- Monoglucosyl-1,2 diisopentadecanoylglycerol + UDPglucose <-> Diglucosyl-1,2 diisopentadecanoylglycerol + H+ + UDP in the cytosol. isopentadecanoyl-UDP-glucosyltransferase (diglucosyl), encoded by SAVG_RS07790. MetaNetX MNXR80522.
- 1,2-Diisotetradecanoyl-sn-glycerol + UDPglucose <-> H+ + Monoglucosyl-1,2 diisotetradecanoylglycerol + UDP in the cytosol. isotetradecanoyl-UDP-glucosyltransferase (monoglucosyl), encoded by SAVG_RS07790. MetaNetX MNXR80530.
- Monoglucosyl-1,2 diisotetradecanoylglycerol + UDPglucose <-> Diglucosyl-1,2 diisotetradecanoylglycerol + H+ + UDP in the cytosol. isotetradecanoyl-UDP-glucosyltransferase (diglucosyl), encoded by SAVG_RS07790. MetaNetX MNXR80521.
- 1,2-Diisohexadecanoyl-sn-glycerol + UDPglucose <-> H+ + Monoglucosyl-1,2 diisohexadecanoylglycerol + UDP in the cytosol. isohexadecanoyl-UDP-glucosyltransferase (monoglucosyl), encoded by SAVG_RS07790. MetaNetX MNXR80533.
- Monoglucosyl-1,2 diisohexadecanoylglycerol + UDPglucose <-> Diglucosyl-1,2 diisohexadecanoylglycerol + H+ + UDP in the cytosol. isohexadecanoyl-UDP-glucosyltransferase (diglucosyl), encoded by SAVG_RS07790. MetaNetX MNXR80524.
- 1,2-Diacyl-sn-glycerol (ditetradecanoyl, n-C14:0) + UDPglucose <-> H+ + Monoglucosyl-1,2 dimyristoylglycerol + UDP in the cytosol. Myristoyl-UDP-glucosyltransferase monoglucosyl, encoded by SAVG_RS07790. MetaNetX MNXR80526.
- Monoglucosyl-1,2 dimyristoylglycerol + UDPglucose <-> Diglucosyl-1,2 dimyristoylglycerol + H+ + UDP in the cytosol. Myristoyl-UDP-glucosyltransferase diglucosyl, encoded by SAVG_RS07790. MetaNetX MNXR80517.
- D-Glucosamine 1-phosphate <-> D-Glucosamine 6-phosphate in the cytosol. phosphoglucosamine mutase (EC 5.4.2.10), encoded by 585156.3.1712_3.peg or 585156.3.2172_3.peg. MetaNetX MNXR4183.
- 1,2-Diacyl-sn-glycerol (dihexadecanoyl, n-C16:0) + UDPglucose <-> H+ + Monoglucosyl-1,2 dipalmitoylglycerol + UDP in the cytosol. Palmitoyl-UDP-glucosyltransferase monoglucosyl, encoded by SAVG_RS07790. MetaNetX MNXR80525.
- Monoglucosyl-1,2 dipalmitoylglycerol + UDPglucose <-> Diglucosyl-1,2 dipalmitoylglycerol + H+ + UDP in the cytosol. Palmitoyl-UDP-glucosyltransferase diglucosyl, encoded by SAVG_RS07790. MetaNetX MNXR80516.
- Glycerol 3-phosphate + Stearoyl-CoA (n-C18:0CoA) -> 1-octadecanoyl-sn-glycerol 3-phosphate + CoA in the cytosol. Stearoyl-glycerol-3-phosphate O-acyltransferase, encoded by SAVG_RS09475 and SAVG_RS08820. MetaNetX MNXR92341.
- 1,2-Diacyl-sn-glycerol (dioctadecanoyl, n-C18:0) + UDPglucose -> H+ + Monoglucosyl-1,2 distearoylglycerol + UDP in the cytosol. Stearoyl-UDP-glucosyltransferase monoglucosyl, encoded by SAVG_RS07790. MetaNetX MNXR94335.
- Monoglucosyl-1,2 distearoylglycerol + UDPglucose -> Diglucosyl-1,2 distearoylglycerol + H+ + UDP in the cytosol. Stearoyl-UDP-glucosyltransferase diglucosyl, encoded by SAVG_RS07790. MetaNetX MNXR80518.
- 24 CDPglycerol + Diglucosyl-1,2 distearoylglycerol <-> 24 CMP + 24 H+ + Stearoyllipoteichoic acid (n=24), linked, unsubstituted in the cytosol. stearoyl-lipoteichoic acid synthesis (n=24), linked, unsubstituted (EC 2.7.8.12), no gene assigned. MetaNetX MNXR28748.
- Stearoyllipoteichoic acid (n=24), linked, unsubstituted + 24 UDPglucose <-> 24 H+ + Stearoyllipoteichoic acid (n=24), linked, glucose substituted + 24 UDP in the cytosol. Stearoyl-lipoteichoic acsd synthesis n=24 linked glucose substituted, encoded by SAVG_RS07890 or SAVG_RS05865 or SAVG_RS05870. MetaNetX MNXR80536.
- 24 D-alanine + 24 ATP + Stearoyllipoteichoic acid (n=24), linked, unsubstituted -> 24 AMP + 24 H2O + 24 Diphosphate + Stearoyllipoteichoic acid (n=24), linked, D-alanine substituted in the cytosol. Stearoyl-lipoteichoic acid synthesis n=24 unlinked D-alanine substituted, encoded by SAVG_RS07375. MetaNetX MNXR28775.
- Stearoyllipoteichoic acid (n=24), linked, unsubstituted + 24 UDP-N-acetyl-alpha-D-glucosamine(2-) <-> 24 H+ + Stearoyllipoteichoic acid (n=24), linked, N-acetyl-D-glucosamine + 24 UDP in the cytosol. stearoyl-lipoteichoic acid synthesis (n=24), linked, N-acetylglucosamine substituted (EC 2.7.8.-), encoded by SAVG_RS06785. MetaNetX MNXR67456.
- Glycerol 3-phosphate + Tetradecanoyl-CoA (n-C14:0CoA) <-> 1-tetradecanoyl-sn-glycerol 3-phosphate + CoA in the cytosol. Tetradecanoyl-CoA(myristoyl)-glycerol-3-phosphate O-acyltransferase, encoded by SAVG_RS08820 and SAVG_RS09475. MetaNetX MNXR28660.
- 24 CDPglycerol + Diglucosyl-1,2 dianteisoheptadecanoylglycerol <-> Anteisoheptadecanoyllipoteichoic acid (n=24), linked, unsubstituted + 24 CMP + 24 H+ in the cytosol. anteisoheptadecanoyl-lipoteichoic acid synthesis (n=24), linked, unsubstituted (EC 2.7.8.12), no gene assigned. MetaNetX MNXR28750.
- Anteisoheptadecanoyllipoteichoic acid (n=24), linked, unsubstituted + 24 UDPglucose <-> Anteisoheptadecanoyllipoteichoic acid (n=24), linked, glucose substituted + 24 H+ + 24 UDP in the cytosol. Anteisoheptadecanoyl-lipoteichoic acid synthesis n=24 linked glucose substituted, encoded by SAVG_RS05870 or SAVG_RS05865 or SAVG_RS07890. MetaNetX MNXR80538.
- Anteisoheptadecanoyllipoteichoic acid (n=24), linked, unsubstituted + 24 D-alanine + 24 ATP -> Anteisoheptadecanoyllipoteichoic acid (n=24), linked, D-alanine substituted + 24 AMP + 24 H2O + 24 Diphosphate in the cytosol. Anteisoheptadecanoyl-lipoteichoic acid synthesis n=24 unlinked D-alanine substituted, encoded by SAVG_RS07375. MetaNetX MNXR28777.
- Anteisoheptadecanoyllipoteichoic acid (n=24), linked, unsubstituted + 24 UDP-N-acetyl-alpha-D-glucosamine(2-) <-> Anteisoheptadecanoyllipoteichoic acid (n=24), linked, N-acetyl-D-glucosamine + 24 H+ + 24 UDP in the cytosol. anteisoheptadecanoyl-lipoteichoic acid synthesis (n=24), linked, N-acetylglucosamine substituted (EC 2.7.8.-), encoded by SAVG_RS06785. MetaNetX MNXR67458.
- Myristoyllipoteichoic acid (n=24), linked, unsubstituted + 24 UDPglucose <-> 24 H+ + Myristoyllipoteichoic acid (n=24), linked, glucose substituted + 24 UDP in the cytosol. Myristoyl-lipoteichoic acid synthesis n=24 linked glucose substituted, encoded by SAVG_RS05865 or SAVG_RS07890 or SAVG_RS05870. MetaNetX MNXR80535.
- Palmitoyllipoteichoic acid (n=24), linked, unsubstituted + 24 UDPglucose <-> 24 H+ + Palmitoyllipoteichoic acid (n=24), linked, glucose substituted + 24 UDP in the cytosol. Palmitoyl-lipoteichoic acid synthesis n=24 linked glucose substituted, encoded by SAVG_RS07890 or SAVG_RS05865 or SAVG_RS05870. MetaNetX MNXR80534.
- Anteisopentadecanoyllipoteichoic acid (n=24), linked, unsubstituted + 24 UDPglucose <-> Anteisopentadecanoyllipoteichoic acid (n=24), linked, glucose substituted + 24 H+ + 24 UDP in the cytosol. Anteisopentadecanoyl-lipoteichoic acid synthesis n=24 linked glucose substituted, encoded by SAVG_RS07890 or SAVG_RS05865 or SAVG_RS05870. MetaNetX MNXR80541.
- Isotetradecanoyllipoteichoic acid (n=24), linked, unsubstituted + 24 UDPglucose <-> 24 H+ + Isotetradecanoyllipoteichoic acid (n=24), linked, glucose substituted + 24 UDP in the cytosol. Isotetradecanoyl-lipoteichoic acid synthesis n=24 linked glucose substituted, encoded by SAVG_RS07890 or SAVG_RS05865 or SAVG_RS05870. MetaNetX MNXR80539.
- Isopentadecanoyllipoteichoic acid (n=24), linked, unsubstituted + 24 UDPglucose <-> 24 H+ + Isopentadecanoyllipoteichoic acid (n=24), linked, glucose substituted + 24 UDP in the cytosol. Isopentadecanoyl-lipoteichoic acid synthesis n=24 linked glucose substituted, encoded by SAVG_RS05870 or SAVG_RS05865 or SAVG_RS07890. MetaNetX MNXR80540.
- Isohexadecanoyllipoteichoic acid (n=24), linked, unsubstituted + 24 UDPglucose <-> 24 H+ + Isohexadecanoyllipoteichoic acid (n=24), linked, glucose substituted + 24 UDP in the cytosol. Isohexadecanoyl-lipoteichoic acid synthesis n=24 linked glucose substituted, encoded by SAVG_RS05865 or SAVG_RS07890 or SAVG_RS05870. MetaNetX MNXR80542.
- 24 D-alanine + 24 ATP + Myristoyllipoteichoic acid (n=24), linked, unsubstituted -> 24 AMP + 24 H2O + Myristoyllipoteichoic acid (n=24), linked, D-alanine substituted + 24 Diphosphate in the cytosol. Myristoyl-lipoteichoic acid synthesis n=24 unlinked D-alanine substituted, encoded by SAVG_RS07375. MetaNetX MNXR94336.
- 24 D-alanine + 24 ATP + Palmitoyllipoteichoic acid (n=24), linked, unsubstituted -> 24 AMP + 24 H2O + Palmitoyllipoteichoic acid (n=24), linked, D-alanine substituted + 24 Diphosphate in the cytosol. Palmitoyl-lipoteichoic acid synthesis n=24 unlinked D-alanine substituted, encoded by SAVG_RS07375. MetaNetX MNXR28773.
- Anteisopentadecanoyllipoteichoic acid (n=24), linked, unsubstituted + 24 D-alanine + 24 ATP -> Anteisopentadecanoyllipoteichoic acid (n=24), linked, D-alanine substituted + 24 AMP + 24 H2O + 24 Diphosphate in the cytosol. Anteisopentadecanoyl-lipoteichoic acid synthesis n=24 unlinked D-alanine substituted, encoded by SAVG_RS07375. MetaNetX MNXR80543.
- 24 D-alanine + 24 ATP + Isotetradecanoyllipoteichoic acid (n=24), linked, unsubstituted -> 24 AMP + 24 H2O + Isotetradecanoyllipoteichoic acid (n=24), linked, D-alanine substituted + 24 Diphosphate in the cytosol. Isotetradecanoyl-lipoteichoic acid synthesis n=24 unlinked D-alanine substituted, encoded by SAVG_RS07375. MetaNetX MNXR28778.
- 24 D-alanine + 24 ATP + Isopentadecanoyllipoteichoic acid (n=24), linked, unsubstituted -> 24 AMP + 24 H2O + Isopentadecanoyllipoteichoic acid (n=24), linked, D-alanine substituted + 24 Diphosphate in the cytosol. Isopentadecanoyl-lipoteichoic acid synthesis n=24 unlinked D-alanine substituted, encoded by SAVG_RS07375. MetaNetX MNXR28779.
- 24 D-alanine + 24 ATP + Isohexadecanoyllipoteichoic acid (n=24), linked, unsubstituted -> 24 AMP + 24 H2O + Isohexadecanoyllipoteichoic acid (n=24), linked, D-alanine substituted + 24 Diphosphate in the cytosol. Isohexadecanoyl-lipoteichoic acid synthesis n=24 unlinked D-alanine substituted, encoded by SAVG_RS07375. MetaNetX MNXR28781.
- Myristoyllipoteichoic acid (n=24), linked, unsubstituted + 24 UDP-N-acetyl-alpha-D-glucosamine(2-) <-> 24 H+ + Myristoyllipoteichoic acid (n=24), linked, N-acetyl-D-glucosamine + 24 UDP in the cytosol. myristoyl-lipoteichoic acid synthesis (n=24), linked, N-acetylglucosamine substituted (EC 2.7.8.-), encoded by SAVG_RS06785. MetaNetX MNXR67455.
- Palmitoyllipoteichoic acid (n=24), linked, unsubstituted + 24 UDP-N-acetyl-alpha-D-glucosamine(2-) <-> 24 H+ + Palmitoyllipoteichoic acid (n=24), linked, N-acetyl-D-glucosamine + 24 UDP in the cytosol. palmitoyl-lipoteichoic acid synthesis (n=24), linked, N-acetylglucosamine substituted (EC 2.7.8.-), encoded by SAVG_RS06785. MetaNetX MNXR67454.
- Anteisopentadecanoyllipoteichoic acid (n=24), linked, unsubstituted + 24 UDP-N-acetyl-alpha-D-glucosamine(2-) <-> Anteisopentadecanoyllipoteichoic acid (n=24), linked, N-acetyl-D-glucosamine + 24 H+ + 24 UDP in the cytosol. anteisopentadecanoyl-lipoteichoic acid synthesis (n=24), linked, N-acetylglucosamine substituted (EC 2.7.8.-), encoded by SAVG_RS06785. MetaNetX MNXR67461.
- Isotetradecanoyllipoteichoic acid (n=24), linked, unsubstituted + 24 UDP-N-acetyl-alpha-D-glucosamine(2-) <-> 24 H+ + Isotetradecanoyllipoteichoic acid (n=24), linked, N-acetyl-D-glucosamine + 24 UDP in the cytosol. isotetradecanoyl-lipoteichoic acid synthesis (n=24), linked, N-acetylglucosamine substituted (EC 2.7.8.-), encoded by SAVG_RS06785. MetaNetX MNXR67459.
- Isopentadecanoyllipoteichoic acid (n=24), linked, unsubstituted + 24 UDP-N-acetyl-alpha-D-glucosamine(2-) <-> 24 H+ + Isopentadecanoyllipoteichoic acid (n=24), linked, N-acetyl-D-glucosamine + 24 UDP in the cytosol. isopentadecanoyl-lipoteichoic acid synthesis (n=24), linked, N-acetylglucosamine substituted (EC 2.7.8.-), encoded by SAVG_RS06785. MetaNetX MNXR67460.
- Isohexadecanoyllipoteichoic acid (n=24), linked, unsubstituted + 24 UDP-N-acetyl-alpha-D-glucosamine(2-) <-> 24 H+ + Isohexadecanoyllipoteichoic acid (n=24), linked, N-acetyl-D-glucosamine + 24 UDP in the cytosol. isohexadecanoyl-lipoteichoic acid synthesis (n=24), linked, N-acetylglucosamine substituted (EC 2.7.8.-), encoded by SAVG_RS06785. MetaNetX MNXR67462.
- H+ + NADPH + UDP-N-acetyl-3-O-(1-carboxyvinyl)-D-glucosamine -> NADP+ + UDP-N-acetylmuramate in the cytosol. UDP-N-acetylenolpyruvoylglucosamine reductase (EC 1.1.1.158), encoded by SAVG_RS06740. MetaNetX MNXR55988.
- L-alanine + ATP + UDP-N-acetylmuramate -> ADP + H+ + phosphate + UDP-N-acetylmuramoyl-L-alanine in the cytosol. UDP-N-acetylmuramoyl-L-alanine synthetase (EC 6.3.2.8), encoded by SAVG_RS11635. MetaNetX MNXR55986.
- ATP + D-Glutamate + UDP-N-acetylmuramoyl-L-alanine -> ADP + H+ + phosphate + UDP-N-acetylmuramoyl-L-alanyl-D-glutamate in the cytosol. UDP-N-acetylmuramoyl-L-alanyl-D-glutamate synthetase (EC 6.3.2.9), encoded by SAVG_RS08600. MetaNetX MNXR5205.
- meso-2,6-Diaminoheptanedioate + ATP + UDP-N-acetylmuramoyl-L-alanyl-D-glutamate -> ADP + H+ + phosphate + UDP-N-acetylmuramoyl-L-alanyl-D-gamma-glutamyl-meso-2,6-diaminopimelate in the cytosol. UDP-N-acetylmuramoyl-L-alanyl-D-glutamyl-meso-2,6-diaminopimelate synthetase (EC 6.3.2.13), no gene assigned. MetaNetX MNXR5186.
- D-Alanyl-D-alanine + ATP + UDP-N-acetylmuramoyl-L-alanyl-D-gamma-glutamyl-meso-2,6-diaminopimelate -> ADP + H+ + phosphate + UDP-N-acetylmuramoyl-L-alanyl-D-glutamyl-meso-2,6-diaminopimeloyl-D-alanyl-D-alanine in the cytosol. UDP-N-acetylmuramoyl-L-alanyl-D-glutamyl-meso-2,6-diaminopimeloyl-D-alanyl-D-alanine synthetase (EC 6.3.2.15), no gene assigned. MetaNetX MNXR5251.
- Farnesyl diphosphate + 8 Isopentenyl diphosphate -> 8 Diphosphate + Undecaprenyl diphosphate in the cytosol. Undecaprenyl diphosphate synthase (EC 2.5.1.31), encoded by SAVG_RS08980. MetaNetX MNXR55990.
- 2-Octaprenyl-6-methoxy-1,4-benzoquinone + S-Adenosyl-L-methionine -> 2-Octaprenyl-3-methyl-6-methoxy-1,4-benzoquinone + S-Adenosyl-L-homocysteine + H+ in the cytosol. URFGTT (EC 2.1.1.-), encoded by 585156.3.2617_13.peg or 585156.3.957_13.peg. MetaNetX MNXR56039.

Subsystem: Cell wall biosynthesis